Pathway: Lipopolysaccharide biosynthesis - Idiomarina sp. OT37-5b
KEGG pathway idt00540
Organism: Idiomarina sp. OT37-5b (Prokaryotes > Bacteria > other Gammaproteobacteria > Idiomarina)
Projected from a reference pathway through KEGG orthologs, so not all of it need apply to this organism.
Only part of this genome's gene assignments is listed here.
Class: Metabolism > Glycan biosynthesis and metabolism

[KDO2-lipid A biosynthesis, Raetz pathway, LpxL-LpxM type (module M00060, partly present)]
1) UDP-N-acetyl-alpha-D-glucosamine => UDP-3-O-(3-hydroxytetradecanoyl)-N-acetylglucosamine. (3R)-3-Hydroxytetradecanoyl-[acyl-carrier protein] + UDP-N-acetyl-alpha-D-glucosamine <=> Acyl-carrier protein + UDP-3-O-(3-hydroxytetradecanoyl)-N-acetylglucosamine (R04567, EC 2.3.1.129). Catalysed by UDP-N-acetylglucosamine acyltransferase: C5610_04805.
2) UDP-3-O-(3-hydroxytetradecanoyl)-N-acetylglucosamine => UDP-3-O-(3-hydroxytetradecanoyl)-D-glucosamine. UDP-3-O-(3-hydroxytetradecanoyl)-N-acetylglucosamine + H2O <=> UDP-3-O-(3-hydroxytetradecanoyl)-D-glucosamine + Acetate (R04587, EC 3.5.1.108). Catalysed by UDP-3-O-[3-hydroxymyristoyl] N-acetylglucosamine deacetylase: lpxC (C5610_01765).
3) UDP-3-O-(3-hydroxytetradecanoyl)-D-glucosamine => UDP-2,3-bis(3-hydroxytetradecanoyl)glucosamine. UDP-3-O-(3-hydroxytetradecanoyl)-D-glucosamine + (3R)-3-Hydroxytetradecanoyl-[acyl-carrier protein] <=> UDP-2,3-bis(3-hydroxytetradecanoyl)glucosamine + Acyl-carrier protein (R04550, EC 2.3.1.191). Catalysed by UDP-3-O-[3-hydroxymyristoyl] glucosamine N-acyltransferase: lpxD (C5610_04795).
4) UDP-2,3-bis(3-hydroxytetradecanoyl)glucosamine => Lipid X. UDP-2,3-bis(3-hydroxytetradecanoyl)glucosamine + H2O <=> UMP + Lipid X (R04549, EC 3.6.1.54). Catalysed by UDP-2,3-diacylglucosamine hydrolase: C5610_03625.
5) UDP-2,3-bis(3-hydroxytetradecanoyl)glucosamine + Lipid X => Lipid A disaccharide. UDP-2,3-bis(3-hydroxytetradecanoyl)glucosamine + Lipid X <=> UDP + Lipid A disaccharide (R04606, EC 2.4.1.182). Catalysed by lipid-A-disaccharide synthase: C5610_04810.
6) Lipid A disaccharide => 2,3,2'3'-Tetrakis(3-hydroxytetradecanoyl)-D-glucosaminyl-1,6-beta-D-glucosamine 1,4'-bisphosphate. ATP + Lipid A disaccharide <=> ADP + 2,3,2'3'-Tetrakis(3-hydroxytetradecanoyl)-D-glucosaminyl-1,6-beta-D-glucosamine 1,4'-bisphosphate (R04657, EC 2.7.1.130). Catalysed by tetraacyldisaccharide 4'-kinase: C5610_07550.
7) 2,3,2'3'-Tetrakis(3-hydroxytetradecanoyl)-D-glucosaminyl-1,6-beta-D-glucosamine 1,4'-bisphosphate => 3-Deoxy-D-manno-octulosonyl-lipid IV(A). 2,3,2'3'-Tetrakis(3-hydroxytetradecanoyl)-D-glucosaminyl-1,6-beta-D-glucosamine 1,4'-bisphosphate + CMP-3-deoxy-D-manno-octulosonate <=> 3-Deoxy-D-manno-octulosonyl-lipid IV(A) + CMP (R04658, EC 2.4.99.12). Catalysed by 3-deoxy-D-manno-octulosonic-acid transferase: C5610_09915.
8) 3-Deoxy-D-manno-octulosonyl-lipid IV(A) => KDO2-lipid IVA. 3-Deoxy-D-manno-octulosonyl-lipid IV(A) + CMP-3-deoxy-D-manno-octulosonate <=> KDO2-lipid IVA + CMP (R05074, EC 2.4.99.13). Catalysed by 3-deoxy-D-manno-octulosonic-acid transferase: C5610_09915.
9) KDO2-lipid IVA => Lauroyl-KDO2-lipid IV(A). Dodecanoyl-[acyl-carrier protein] + KDO2-lipid IVA <=> Lauroyl-KDO2-lipid IV(A) + Acyl-carrier protein (R05146, EC 2.3.1.241). Catalysed by Kdo2-lipid IVA lauroyltransferase/acyltransferase: C5610_09770.
10) Lauroyl-KDO2-lipid IV(A) => KDO2-lipid A. Reaction R05075.

[Further reactions]
- Octadecanoyl-[acyl-carrier protein] + H. pylori KDO2-lipid IVA <=> Stearoyl-KDO2-lipid IVA + Acyl-carrier protein (R12193, EC 2.3.1.-). Catalysed by Kdo2-lipid IVA lauroyltransferase/acyltransferase: C5610_09770.
- 3-Deoxy-D-manno-octulosonyl-lipid IV(A) + CMP-3-deoxy-D-manno-octulosonate <=> Di[3-deoxy-D-manno-octulosonyl]-lipid IV(A) + CMP (R06285, EC 2.4.99.13). Catalysed by 3-deoxy-D-manno-octulosonic-acid transferase: C5610_09915.
